Taurine and hypotaurine metabolism - Listeria monocytogenes HCC23 (serotype 4a)
KEGG pathway lmh00430
Organism: Listeria monocytogenes HCC23 (serotype 4a) (Prokaryotes > Bacteria > Bacilli > Listeria)
The steps and any description are KEGG's general ones. This genome's genes are matched to them by orthology.
Class: Metabolism > Metabolism of other amino acids

Phosphate acetyltransferase-acetate kinase pathway, acetyl-CoA => acetate (module M00579, complete in this genome):
1) Acetyl-CoA <=> Acetyl phosphate. Acetyl-CoA + Orthophosphate <=> CoA + Acetyl phosphate (R00230, EC 2.3.1.8). Catalysed by phosphate acetyltransferase: pta (LMHCC_0444).
2) Acetyl phosphate <=> Acetate. ATP + Acetate <=> ADP + Acetyl phosphate (R00315, EC 2.7.2.1). Catalysed by acetate kinase: ackA (LMHCC_0987), ackA (LMHCC_1482).

Further reactions:
  L-Cysteate => Taurine. L-Cysteate <=> Taurine + CO2 (R01682, EC 4.1.1.15). Catalysed by glutamate decarboxylase: LMHCC_0240, LMHCC_0168.
  L-Alanine <=> Pyruvate. L-Alanine + NAD+ + H2O <=> Pyruvate + Ammonia + NADH + H+ (R00396, EC 1.4.1.1). Catalysed by alanine dehydrogenase: ald (LMHCC_0989).
  3-Sulfino-L-alanine => Hypotaurine. 3-Sulfino-L-alanine <=> Hypotaurine + CO2 (R02466, EC 4.1.1.15). Catalysed by glutamate decarboxylase: LMHCC_0240, LMHCC_0168.

Modules complete in this genome:
  Phosphate acetyltransferase-acetate kinase pathway, acetyl-CoA => acetate (M00579)
